One subsystem of Phenylobacterium-zucineum (paromita98/RECONSTRUCTION-OF-GENOME-SCALE-METABOLIC-MODEL), a genome-scale metabolic model of Phenylobacterium zucineum: 3 reactions.

1. rxn03721, EC 3.1.8.1
   H2O + DNTP ⇌ H+ + PNP + DETP  (cytosol)

2. rxn03837, EC 3.1.8.1
   H2O + Paraoxon ⇌ H+ + PNP + Diethylphosphoric acid  (cytosol)

3. rxn11584, EC 3.1.8.1
   H2O + Aryl dialkyl phosphate ⇌ H+ + Phenol + Dialkyl phosphate  (cytosol)

Subsystem: parathion degradation